One subsystem of Path2Models BMID000000141730, a genome-scale metabolic model of Glaciecola nitratireducens (strain JCM 12485 / KCTC 12276 / FR1064): 3 reactions and 2 genes.
The model assigns no subsystems; reactions are grouped by the KEGG pathway of their KEGG reaction, so a group may be only a fragment of its pathway. Arrows are two-way because the pipeline did not curate directions.

- H2O + 3-Chloro-2-methyldienelactone <=> H(+) + 3-chloro-2-methyl-maleylacetate in the intracellular. dienelactone hydrolase (EC 3.1.1.45), encoded by GNIT_0076. KEGG R09220.
- H2O + 2-chloro-5-methyl-dienelactone <=> H(+) + 2-chloro-5-methyl-maleylacetate in the intracellular. dienelactone hydrolase (EC 3.1.1.-, 3.1.1.45), encoded by GNIT_0076. KEGG R09222.
- H2O + 3-phenylphenol + NADP(+) <=> H(+) + dioxygen + NADPH + toluene in the intracellular. Toluene,NADPH:oxogen oxidoreductase (3-hydroxylating) (EC 1.14.13.-), encoded by GNIT_1237. KEGG R03562.

Subsystem: Toluene degradation